Transport in Synechocystis sp. PCC 6803 (part 1 of 2)
Subsystem of Synechocystis sp. PCC 6803 (krotlkpt/syn-growth-fit), a genome-scale metabolic model of Synechocystis sp. PCC 6803. It holds 209 reactions and 255 genes.
The model file names no subsystems; reactions are grouped by the subsystem or pathway that their identifiers have in BiGG, VMH, KEGG or MetaCyc, so a group may be only a fragment of its pathway.

1. EX0015
   Orthophosphate ext b [extracellular space] <=> Orthophosphate_med [culture media]
   Genes: slr1908 or slr1841 or sll1271 or sll1272 or sll0772 or slr0042 or sll1550

2. TR1016
   Orthophosphate_med [culture media] <=> Orthophosphate_pps [periplasmatic space]
   Genes: slr1908 or slr1841 or sll1271 or sll1272 or sll0772 or slr0042 or sll1550

3. TR0017_2
   ATP_cyt [cytosol] + Orthophosphate_pps [periplasmatic space] + H2O_cyt [cytosol] => 2 Orthophosphate_cyt [cytosol] + ADP_cyt [cytosol]
   Genes: slr1247 and slr1248 and slr1249 and slr1250

4. PR0044
   3 ADP_cyt [cytosol] + 14 H+_tll [thylakoid lumen] + 3 Orthophosphate_cyt [cytosol] => 3 ATP_cyt [cytosol] + 14 H+_cyt [cytosol] + 3 H2O_cyt [cytosol]
   Genes: sll1327 and sll1323 and sll1322 and ssl2615 and sll1324 and sll1325 and sll1326 and slr1329 and slr1330

5. TR0004
   H2O_pps [periplasmatic space] <=> H2O_cyt [cytosol]
   Genes: slr2057

6. AG0029
   Plastoquinone-9_tlm [thylakoid membrane] + L-Arginine_cyt [cytosol] + H2O_cyt [cytosol] => NH3_cyt [cytosol] + 5-Guanidino-2-oxopentanoate_cyt [cytosol] + Plastoquinol-9_tlm [thylakoid membrane]
   Genes: slr0782

7. PR0016
   Plastoquinol-9_tlm [thylakoid membrane] + Oxidized rieske_B6_tlm [thylakoid membrane] => Plastosemiquinone located at the luminal side of the Cytochrome-b6/f complex_tlm [thylakoid membrane] + Reduced rieske_B6_tlm [thylakoid membrane] + H+_tll [thylakoid lumen]
   Genes: sll1182 and sll1316 and sll1317 and slr0342 and slr0343 and slr1185 and sml0004 and smr0003 and smr0010 and sll1796 and ssl3803

8. PR0018
   Plastosemiquinone located at the luminal side of the Cytochrome-b6/f complex_tlm [thylakoid membrane] + Heme B located in the Cytochrome-b6/f complex, triply protonated_tlm [thylakoid membrane] => H+_tll [thylakoid lumen] + PQ B6 S tlm [thylakoid membrane] + Heme B located in the Cytochrome-b6/f complex, twice protonated_tlm [thylakoid membrane]
   Genes: sll1182 and sll1316 and sll1317 and slr0342 and slr0343 and slr1185 and sml0004 and smr0003 and smr0010 and sll1796 and ssl3803

9. PR0020
   H+_cyt [cytosol] + PQ B6 S tlm [thylakoid membrane] + Heme B located in the Cytochrome-b6/f complex, twice protonated_tlm [thylakoid membrane] => Plastosemiquinone located at the stromal side of the Cytochrome-b6/f complex_tlm [thylakoid membrane] + Heme B located in the Cytochrome-b6/f complex, triply protonated_tlm [thylakoid membrane]
   Genes: sll1182 and sll1316 and sll1317 and slr0342 and slr0343 and slr1185 and sml0004 and smr0003 and smr0010 and sll1796 and ssl3803

10. PR0021
   Heme B located in the Cytochrome-b6/f complex, twice protonated_tlm [thylakoid membrane] + Plastosemiquinone located at the stromal side of the Cytochrome-b6/f complex_tlm [thylakoid membrane] + H+_cyt [cytosol] => Heme B located in the Cytochrome-b6/f complex, triply protonated_tlm [thylakoid membrane] + Plastoquinol-9_tlm [thylakoid membrane]
   Genes: sll1182 and sll1316 and sll1317 and slr0342 and slr0343 and slr1185 and sml0004 and smr0003 and smr0010 and sll1796 and ssl3803

11. PR0014
   Plastoquinol-9_tlm [thylakoid membrane] + 2 Oxidized plastocyanin_tll [thylakoid lumen] => 2 Reduced plastocyanin_tll [thylakoid lumen] + Plastoquinone-9_tlm [thylakoid membrane] + 2 H+_tll [thylakoid lumen]
   Genes: sll1182 and sll1316 and sll1317 and slr0342 and slr0343 and slr1185 and sml0004 and smr0003 and smr0010 and sll1796 and ssl3803

12. PR0010
   4 Reduced plastocyanin_tll [thylakoid lumen] + Oxygen_cyt [cytosol] + 8 H+_cyt [cytosol] => 4 Oxidized plastocyanin_tll [thylakoid lumen] + 4 H+_tll [thylakoid lumen] + 2 H2O_cyt [cytosol]
   Genes: slr1136 and slr1137 and slr1138

13. AG0030
   H2O_cyt [cytosol] + Plastoquinone-9_cym [cytoplasmic membrane] + L-Arginine_cyt [cytosol] => 5-Guanidino-2-oxopentanoate_cyt [cytosol] + Plastoquinol-9_cym [cytoplasmic membrane] + NH3_cyt [cytosol]
   Genes: slr0782

14. PR0013
   4 H+_cyt [cytosol] + Oxygen_cyt [cytosol] + 2 Plastoquinol-9_cym [cytoplasmic membrane] => 2 Plastoquinone-9_cym [cytoplasmic membrane] + 4 H+_pps [periplasmatic space] + 2 H2O_cyt [cytosol]
   Genes: slr1379 and slr1380

15. TR0032
   Molybdate_pps [periplasmatic space] + H2O_cyt [cytosol] + ATP_cyt [cytosol] => Orthophosphate_cyt [cytosol] + Molybdate_cyt [cytosol] + ADP_cyt [cytosol]
   Genes: sll0738 and sll0739

16. PR0045
   3 ADP_cyt [cytosol] + 3 Orthophosphate_cyt [cytosol] + 14 H+_pps [periplasmatic space] => 14 H+_cyt [cytosol] + 3 ATP_cyt [cytosol] + 3 H2O_cyt [cytosol]
   Genes: sll1327 and sll1323 and sll1322 and ssl2615 and sll1324 and sll1325 and sll1326 and slr1329 and slr1330

17. TR0018
   Iron chelate_pps [periplasmatic space] + H2O_cyt [cytosol] + ATP_cyt [cytosol] => ADP_cyt [cytosol] + Orthophosphate_cyt [cytosol] + Iron chelate_cyt [cytosol]
   Genes: slr1316 and slr1317 and slr1318 and slr1319 and sll1202 and slr1491 and slr1492

18. TR0027
   Magnesium_pps [periplasmatic space] + H2O_cyt [cytosol] + ATP_cyt [cytosol] => ADP_cyt [cytosol] + Orthophosphate_cyt [cytosol] + Magnesium_cyt [cytosol]
   Genes: slr0014 and slr1216

19. TR0013
   H2O_cyt [cytosol] + Nitrate_pps [periplasmatic space] + ATP_cyt [cytosol] => Orthophosphate_cyt [cytosol] + Nitrate_cyt [cytosol] + ADP_cyt [cytosol]
   Genes: sll1450 and sll1451 and sll1452 and sll1453

20. TR0008
   L-Glutamine_pps [periplasmatic space] + H2O_cyt [cytosol] + ATP_cyt [cytosol] => L-Glutamine_cyt [cytosol] + Orthophosphate_cyt [cytosol] + ADP_cyt [cytosol]
   Genes: sll1270 and slr1735

21. TR2001
   H2O_cyt [cytosol] <=> H2O_tll [thylakoid lumen]
   Genes: slr2057

22. PR0043
   2 H2O_tll [thylakoid lumen] + Fourth oxidation state of the cluster of manganese atoms in the Photosystem II (needed for water splitting)_tlm [thylakoid membrane] => Oxygen_tll [thylakoid lumen] + Starting state of a cluster of probably four manganese atoms_tlm [thylakoid membrane] + 4 H+_tll [thylakoid lumen]
   Genes: sll0258 and sll0427 and sll0849 and sll0851 and sll1194 and sll1398 and sll1418 and sll1867 and slr0906 and slr0927 and slr1181 and slr1311 and slr1645 and slr1739 and slr2034 and sml0001 and sml0002 and sml0003 and sml0005 and sml0007 and smr0001 and smr0006 and smr0007 and smr0008 and smr0009 and ssl2598 and ssr3451 and sll0217 and sll0219 and sll1281

23. TR2002
   Oxygen_tll [thylakoid lumen] <=> Oxygen_cyt [cytosol]
   Genes: slr2057

24. PR0011_2
   8 H+_cyt [cytosol] + Oxygen_cyt [cytosol] + 4 Reduced plastocyanin_pps [periplasmatic space] => 4 Oxidized plastocyanin_pps [periplasmatic space] + 4 H+_pps [periplasmatic space] + 2 H2O_cyt [cytosol]
   Genes: sll0813 and slr2082 and slr2083

25. TR0024
   Cobalt ion_pps [periplasmatic space] + H2O_cyt [cytosol] + ATP_cyt [cytosol] => Cobalt ion_cyt [cytosol] + ADP_cyt [cytosol] + Orthophosphate_cyt [cytosol]
   Genes: sll0383 and sll0384 and sll0385 and slr1978 and sll1623 and slr0354

26. TR0028_2
   Calcium_pps [periplasmatic space] + ATP_cyt [cytosol] + H2O_cyt [cytosol] => Orthophosphate_cyt [cytosol] + ADP_cyt [cytosol] + Calcium_cyt [cytosol]
   Genes: slr0822

27. TR0029
   H+_cyt [cytosol] + Calcium_pps [periplasmatic space] <=> H+_pps [periplasmatic space] + Calcium_cyt [cytosol]
   Genes: slr1336

28. TR1001
   H+_med [culture media] <=> H+_pps [periplasmatic space]
   Genes: slr1908 or slr1841 or sll1271 or sll1272 or sll0772 or slr0042 or sll1550

29. TR0030_2
   H+_cyt [cytosol] + Sodium_pps [periplasmatic space] <=> Sodium_cyt [cytosol] + H+_pps [periplasmatic space]
   Genes: sll0556

30. TR0030_3
   Sodium_pps [periplasmatic space] + H+_cyt [cytosol] <=> Sodium_cyt [cytosol] + H+_pps [periplasmatic space]
   Genes: sll0689

31. TR0030
   H+_cyt [cytosol] + Sodium_pps [periplasmatic space] <=> Sodium_cyt [cytosol] + H+_pps [periplasmatic space]
   Genes: sll0273

32. TR0001
   H+_pps [periplasmatic space] <=> H+_cyt [cytosol]
   Genes: Protoninterexchange

33. PR0008
   Plastoquinone-9_tlm [thylakoid membrane] + NADH_cyt [cytosol] + H+_cyt [cytosol] => NAD+_cyt [cytosol] + Plastoquinol-9_tlm [thylakoid membrane]
   Genes: sll1484

34. PR0012
   2 Plastoquinol-9_tlm [thylakoid membrane] + Oxygen_cyt [cytosol] + 4 H+_cyt [cytosol] => 2 Plastoquinone-9_tlm [thylakoid membrane] + 2 H2O_cyt [cytosol] + 4 H+_tll [thylakoid lumen]
   Genes: slr1379 and slr1380 and slr0120

35. TR0035
   ATP_cyt [cytosol] + H2O_cyt [cytosol] + Spermidine_pps [periplasmatic space] => Spermidine_cyt [cytosol] + Orthophosphate_cyt [cytosol] + ADP_cyt [cytosol]
   Genes: slr0401

36. TR0024_2
   Cobalt ion_pps [periplasmatic space] + H2O_cyt [cytosol] + ATP_cyt [cytosol] => Orthophosphate_cyt [cytosol] + ADP_cyt [cytosol] + Cobalt ion_cyt [cytosol]
   Genes: slr0797

37. TR0033_2
   Fe3+_pps [periplasmatic space] + H2O_cyt [cytosol] + ATP_cyt [cytosol] => Orthophosphate_cyt [cytosol] + ADP_cyt [cytosol] + Fe3+_cyt [cytosol]
   Genes: slr1295 and slr0513 and slr0327 and sll1878

38. TR0022
   ATP_cyt [cytosol] + H2O_cyt [cytosol] + Zinc_pps [periplasmatic space] => Zinc_cyt [cytosol] + ADP_cyt [cytosol] + Orthophosphate_cyt [cytosol]
   Genes: slr2043 and slr2044 and slr2045

39. TR0034
   Putrescine_pps [periplasmatic space] + H2O_cyt [cytosol] + ATP_cyt [cytosol] => Putrescine_cyt [cytosol] + Orthophosphate_cyt [cytosol] + ADP_cyt [cytosol]
   Genes: slr0401

40. PG0018
   di-trans,poly-cis-Undecaprenyl diphosphate_cym [cytoplasmic membrane] + H2O_cyt [cytosol] => di-trans,poly-cis-Undecaprenyl phosphate_cym [cytoplasmic membrane] + Orthophosphate_cyt [cytosol]
   Genes: sll0210

41. PG0014
   di-trans,poly-cis-Undecaprenyl phosphate_cym [cytoplasmic membrane] + UDP-N-acetylmuramoyl-L-alanyl-D-glutamyl-6-carboxy-L-lysyl-D-alanyl-D-alanine_cyt [cytosol] => UMP_cyt [cytosol] + Undecaprenyl-diphospho-N-acetylmuramoyl-L-alanyl-D-glutamyl-meso-2,6-diaminopimeloyl-D-alanyl-D-alanine_cym [cytoplasmic membrane]
   Genes: sll0657

42. PG0015
   UDP-N-acetyl-D-glucosamine_cyt [cytosol] + Undecaprenyl-diphospho-N-acetylmuramoyl-L-alanyl-D-glutamyl-meso-2,6-diaminopimeloyl-D-alanyl-D-alanine_cym [cytoplasmic membrane] => Undecaprenyl-diphospho-N-acetylmuramoyl-(N-acetylglucosamine)-L-alanyl-D-glutamyl-meso-2,6-diaminopimeloyl-D-alanyl-D-alanine_cym [cytoplasmic membrane] + UDP_cyt [cytosol]
   Genes: slr1656

43. PG0027
   N-Acetyl-D-glucosaminyldiphosphoundecaprenol_cym [cytoplasmic membrane] + UDP-N-acetyl-D-mannosamine_cyt [cytosol] <=> N-Acetyl-beta-D-mannosaminyl-1,4-N-acetyl-D-glucosaminyldiphosphoundecaprenol_cym [cytoplasmic membrane] + UDP_cyt [cytosol]
   Genes: slr1271

44. PG0016
   Undecaprenyl-diphospho-N-acetylmuramoyl-(N-acetylglucosamine)-L-alanyl-D-glutamyl-meso-2,6-diaminopimeloyl-D-alanyl-D-alanine_cym [cytoplasmic membrane] => Undecaprenyl-diphospho-N-acetylmuramoyl-(N-acetylglucosamine)-L-alanyl-D-glutamyl-meso-2,6-diaminopimeloyl-D-alanyl-D-alanine_pps [periplasmatic space]
   Genes: slr1267 and slr0488

45. PG0017
   H2O_pps [periplasmatic space] + Undecaprenyl-diphospho-N-acetylmuramoyl-(N-acetylglucosamine)-L-alanyl-D-glutamyl-meso-2,6-diaminopimeloyl-D-alanyl-D-alanine_pps [periplasmatic space] => di-trans,poly-cis-Undecaprenyl diphosphate_cym [cytoplasmic membrane] + D-Alanine_pps [periplasmatic space] + Peptidoglycan_pps [periplasmatic space]
   Genes: sll1833 and slr1710 and slr0646 and slr0804 and sll1369 and sll0055 and sll0034 and sll0777 and slr1924 and sll0002 and sll2008

46. TR0044
   ATP_cyt [cytosol] + H2O_cyt [cytosol] + D-Alanine_pps [periplasmatic space] => D-Alanine_cyt [cytosol] + ADP_cyt [cytosol] + Orthophosphate_cyt [cytosol]
   Genes: slr0467 and slr0559 and sll0146 and slr0949 and slr1881

47. BM0004
   0.4276 2,3,2',3'-Tetrakis(3-hydroxytetradecanoyl)-D-glucosaminyl-1,6-beta-_cyt [cytosol] + 0.4276 Peptidoglycan_pps [periplasmatic space] => Cell wall component of biomass_cyt [cytosol]
   Genes: BioCellwall

48. PG0026
   di-trans,poly-cis-Undecaprenyl phosphate_cym [cytoplasmic membrane] + UDP-N-acetyl-D-glucosamine_cyt [cytosol] => N-Acetyl-D-glucosaminyldiphosphoundecaprenol_cym [cytoplasmic membrane] + UMP_cyt [cytosol]
   Genes: sll0648

49. TR0033
   ATP_cyt [cytosol] + H2O_cyt [cytosol] + Fe3+_pps [periplasmatic space] => ADP_cyt [cytosol] + Orthophosphate_cyt [cytosol] + Fe3+_cyt [cytosol]
   Genes: sll0237 and sll0238 and sll0240

50. TR0019
   H2O_cyt [cytosol] + Manganese_pps [periplasmatic space] + ATP_cyt [cytosol] => Manganese_cyt [cytosol] + Orthophosphate_cyt [cytosol] + ADP_cyt [cytosol]
   Genes: sll1598 and sll1599 and sll1600

51. TR0013_2
   H2O_cyt [cytosol] + Nitrate_pps [periplasmatic space] + ATP_cyt [cytosol] => ADP_cyt [cytosol] + Nitrate_cyt [cytosol] + Orthophosphate_cyt [cytosol]
   Genes: sll0473 and sll1080 and sll1081 and sll1082

52. TR0025
   Fe2+_pps [periplasmatic space] + GTP_cyt [cytosol] + H2O_cyt [cytosol] => GDP_cyt [cytosol] + Fe2+_cyt [cytosol] + Orthophosphate_cyt [cytosol]
   Genes: slr1392

53. TR0009
   L-Arginine_pps [periplasmatic space] + ATP_cyt [cytosol] + H2O_cyt [cytosol] => L-Arginine_cyt [cytosol] + Orthophosphate_cyt [cytosol] + ADP_cyt [cytosol]
   Genes: sll1270 and slr1735

54. TR0011
   H2O_cyt [cytosol] + ATP_cyt [cytosol] + L-Histidine_pps [periplasmatic space] => Orthophosphate_cyt [cytosol] + ADP_cyt [cytosol] + L-Histidine_cyt [cytosol]
   Genes: slr0467 and slr0559 and sll0146 and slr0949 and slr1881

55. TR0031_2
   ATP_cyt [cytosol] + Copper_pps [periplasmatic space] + H2O_cyt [cytosol] => Orthophosphate_cyt [cytosol] + ADP_cyt [cytosol] + Copper_cyt [cytosol]
   Genes: slr1950

56. TR0012
   H2O_cyt [cytosol] + Urea_pps [periplasmatic space] + ATP_cyt [cytosol] => ADP_cyt [cytosol] + Orthophosphate_cyt [cytosol] + Urea_cyt [cytosol]
   Genes: slr0447 and slr1200 and slr1201 and sll0764 and sll0374

57. TR0028
   ATP_cyt [cytosol] + Calcium_pps [periplasmatic space] + H2O_cyt [cytosol] => Calcium_cyt [cytosol] + ADP_cyt [cytosol] + Orthophosphate_cyt [cytosol]
   Genes: sll0672

58. TR0048
   ATP_cyt [cytosol] + 2-(beta-D-Glucosyl)-sn-glycerol_pps [periplasmatic space] + H2O_cyt [cytosol] => ADP_cyt [cytosol] + Orthophosphate_cyt [cytosol] + 2-(beta-D-Glucosyl)-sn-glycerol_cyt [cytosol]
   Genes: slr0529 and slr0530 and slr0531

59. TR0022_2
   ATP_cyt [cytosol] + H2O_cyt [cytosol] + Zinc_pps [periplasmatic space] => Zinc_cyt [cytosol] + ADP_cyt [cytosol] + Orthophosphate_cyt [cytosol]
   Genes: slr0798

60. TR0005
   ATP_cyt [cytosol] + H2O_cyt [cytosol] + HCO3-_pps [periplasmatic space] => ADP_cyt [cytosol] + Orthophosphate_cyt [cytosol] + HCO3-_cyt [cytosol]
   Genes: slr0040 and slr0041 and slr0043 and slr0044

61. TR3003
   HCO3-_cyt [cytosol] <=> HCO3-_cax [carboxysome]
   Genes: slr1229

62. TR0020
   H2O_cyt [cytosol] + Potassium_pps [periplasmatic space] + ATP_cyt [cytosol] => ADP_cyt [cytosol] + Potassium_cyt [cytosol] + Orthophosphate_cyt [cytosol]
   Genes: slr1728 and slr1729 and slr1730 and slr1731

63. TR0031
   ATP_cyt [cytosol] + Copper_pps [periplasmatic space] + H2O_cyt [cytosol] => Copper_cyt [cytosol] + ADP_cyt [cytosol] + Orthophosphate_cyt [cytosol]
   Genes: sll1920

64. TR0015
   H2O_cyt [cytosol] + ATP_cyt [cytosol] + Sulfate_pps [periplasmatic space] => Orthophosphate_cyt [cytosol] + ADP_cyt [cytosol] + Sulfate_cyt [cytosol]
   Genes: slr1452 and slr1453 and slr1454 and slr1455

65. TR0023
   Nickel_pps [periplasmatic space] + ATP_cyt [cytosol] + H2O_cyt [cytosol] => Orthophosphate_cyt [cytosol] + ADP_cyt [cytosol] + Nickel_cyt [cytosol]
   Genes: sll0383 and sll0384 and sll0385 and slr1978 and sll1623 and slr0354

66. TR0017
   H2O_cyt [cytosol] + ATP_cyt [cytosol] + Orthophosphate_pps [periplasmatic space] => ADP_cyt [cytosol] + 2 Orthophosphate_cyt [cytosol]
   Genes: sll0540 and sll0679 and sll0680 and sll0681 and sll0682 and sll0683 and sll0684

67. PT0017
   Plastoquinone-9_tlm [thylakoid membrane] + Succinate_cyt [cytosol] => Plastoquinol-9_tlm [thylakoid membrane] + Fumarate_cyt [cytosol]
   Genes: sll0823 and sll1625 and slr1233 and slr0201

68. PY0024
   Plastoquinone-9_tlm [thylakoid membrane] + (S)-Dihydroorotate_cyt [cytosol] => Plastoquinol-9_tlm [thylakoid membrane] + Orotate_cyt [cytosol]
   Genes: slr1418

69. PR0004
   5 H+_cyt [cytosol] + NADPH_cyt [cytosol] + Plastoquinone-9_tlm [thylakoid membrane] => 4 H+_tll [thylakoid lumen] + NADP+_cyt [cytosol] + Plastoquinol-9_tlm [thylakoid membrane]
   Genes: slr1281 and sll1732 and sll0520 and sll0027 and ssr1386 and slr0844 and sll0223 and sll1733 and sll1734 and sll0522 and sll0519 and slr1291 and slr0331 and sll0521 and sll0026 and slr1279 and slr0261 and slr1280 and slr1623 and sll1262 and slr2007 and slr2009 and ssl0352 and slr1302 and ssl1690 and sll8031

70. PR0008_2
   H+_cyt [cytosol] + NADH_cyt [cytosol] + Plastoquinone-9_tlm [thylakoid membrane] => Plastoquinol-9_tlm [thylakoid membrane] + NAD+_cyt [cytosol]
   Genes: slr0851

71. GS0030
   Plastoquinone-9_tlm [thylakoid membrane] + sn-Glycerol 3-phosphate_cyt [cytosol] => Glycerone phosphate_cyt [cytosol] + Plastoquinol-9_tlm [thylakoid membrane]
   Genes: sll1085

72. AG0010
   Plastoquinone-9_tlm [thylakoid membrane] + L-Proline_cyt [cytosol] => (S)-1-Pyrroline-5-carboxylate_cyt [cytosol] + Plastoquinol-9_tlm [thylakoid membrane]
   Genes: sll1561

73. PR0035
   2 Reduced ferredoxin_cyt [cytosol] + 6 H+_cyt [cytosol] + Plastoquinone-9_tlm [thylakoid membrane] => 2 Oxidized ferredoxin_cyt [cytosol] + 4 H+_tll [thylakoid lumen] + Plastoquinol-9_tlm [thylakoid membrane]
   Genes: slr1281 and sll1732 and sll0520 and sll0027 and ssr1386 and slr0844 and sll0223 and sll1733 and sll1734 and sll0522 and sll0519 and slr1291 and slr0331 and sll0521 and sll0026 and slr1279 and slr0261 and slr1280 and slr1623 and sll1262 and slr2007 and slr2009 and ssl0352 and slr1302 and ssl1690 and sll8031

74. PR0028
   Photons with 700nm wavelength_tlm [thylakoid membrane] + Oxidized ferredoxin_cyt [cytosol] + Uncharged reaction centre of the Photosystem I (light with 700 nm is sufficient for the excitation of the one reaction center)_tlm [thylakoid membrane] => Reduced ferredoxin_cyt [cytosol] + Positive charged reaction centre of the Photosystem I (light with 700 nm is sufficient for the excitation of the one reaction center)_tlm [thylakoid membrane]
   Genes: sll0226 and sll0629 and sll0634 and sll0819 and slr0171 and slr0737 and slr0823 and slr1655 and slr1834 and slr1835 and sml0008 and smr0004 and smr0005 and ssl0563 and ssr0390 and ssr2831 and ssr2016

75. PR0029
   Reduced plastocyanin_tll [thylakoid lumen] + Positive charged reaction centre of the Photosystem I (light with 700 nm is sufficient for the excitation of the one reaction center)_tlm [thylakoid membrane] => Uncharged reaction centre of the Photosystem I (light with 700 nm is sufficient for the excitation of the one reaction center)_tlm [thylakoid membrane] + Oxidized plastocyanin_tll [thylakoid lumen]
   Genes: sll0226 and sll0629 and sll0634 and sll0819 and slr0171 and slr0737 and slr0823 and slr1655 and slr1834 and slr1835 and sml0008 and smr0004 and smr0005 and ssl0563 and ssr0390 and ssr2831 and ssr2016

76. PT0027
   2 Oxidized plastocyanin_tll [thylakoid lumen] + Formate_cyt [cytosol] => 2 H+_cyt [cytosol] + 2 Reduced plastocyanin_tll [thylakoid lumen] + CO2_cyt [cytosol]
   Genes: sll1359

77. TR0003
   CO2_cyt [cytosol] <=> CO2_pps [periplasmatic space]
   Genes: Oxygeninterexchange

78. TR1003
   CO2_med [culture media] <=> CO2_pps [periplasmatic space]
   Genes: slr1908 or slr1841 or sll1271 or sll1272 or sll0772 or slr0042 or sll1550

79. TR3007
   CO2_cyt [cytosol] <=> CO2_cax [carboxysome]
   Genes: slr1229

80. TR3001
   H+_cyt [cytosol] <=> H+_cax [carboxysome]
   Genes: slr1229

81. PR0009_2
   H+_cyt [cytosol] + NADH_cyt [cytosol] + Plastoquinone-9_cym [cytoplasmic membrane] => Plastoquinol-9_cym [cytoplasmic membrane] + NAD+_cyt [cytosol]
   Genes: slr0851

82. PR0022
   Oxidized rieske_B6_cym [cytoplasmic membrane] + Plastoquinol-9_cym [cytoplasmic membrane] => Plastosemiquinone located at the luminal side of the Cytochrome-b6/f complex_cym [cytoplasmic membrane] + Reduced rieske_B6_cym [cytoplasmic membrane] + H+_pps [periplasmatic space]
   Genes: sll1182 and sll1316 and sll1317 and slr0342 and slr0343 and slr1185 and sml0004 and smr0003 and smr0010 and sll1796 and ssl3803

83. TR0030_4
   H+_cyt [cytosol] + Sodium_pps [periplasmatic space] <=> Sodium_cyt [cytosol] + H+_pps [periplasmatic space]
   Genes: slr0415

84. TR0030_5
   H+_cyt [cytosol] + Sodium_pps [periplasmatic space] <=> H+_pps [periplasmatic space] + Sodium_cyt [cytosol]
   Genes: slr1595

85. TR0050
   Sulfate_pps [periplasmatic space] + H+_pps [periplasmatic space] => Nitrate_cyt [cytosol] + Sulfate_cyt [cytosol]
   Genes: slr1229

86. TR0030_6
   Sodium_pps [periplasmatic space] + H+_cyt [cytosol] <=> Sodium_cyt [cytosol] + H+_pps [periplasmatic space]
   Genes: slr1727

87. TR0007
   H+_pps [periplasmatic space] + D-Glucose_pps [periplasmatic space] => D-Glucose_cyt [cytosol] + H+_cyt [cytosol]
   Genes: sll0771

88. PR0026
   PQ B6 S cym [cytoplasmic membrane] + Heme B located in the Cytochrome-b6/f complex, twice protonated_cym [cytoplasmic membrane] + H+_cyt [cytosol] => Plastosemiquinone located at the stromal side of the Cytochrome-b6/f complex_cym [cytoplasmic membrane] + Heme B located in the Cytochrome-b6/f complex, triply protonated_cym [cytoplasmic membrane]
   Genes: sll1182 and sll1316 and sll1317 and slr0342 and slr0343 and slr1185 and sml0004 and smr0003 and smr0010 and sll1796 and ssl3803

89. PR0024
   Plastosemiquinone located at the luminal side of the Cytochrome-b6/f complex_cym [cytoplasmic membrane] + Heme B located in the Cytochrome-b6/f complex, triply protonated_cym [cytoplasmic membrane] => H+_pps [periplasmatic space] + PQ B6 S cym [cytoplasmic membrane] + Heme B located in the Cytochrome-b6/f complex, twice protonated_cym [cytoplasmic membrane]
   Genes: sll1182 and sll1316 and sll1317 and slr0342 and slr0343 and slr1185 and sml0004 and smr0003 and smr0010 and sll1796 and ssl3803

90. PR0027
   Heme B located in the Cytochrome-b6/f complex, twice protonated_cym [cytoplasmic membrane] + H+_cyt [cytosol] + Plastosemiquinone located at the stromal side of the Cytochrome-b6/f complex_cym [cytoplasmic membrane] => Plastoquinol-9_cym [cytoplasmic membrane] + Heme B located in the Cytochrome-b6/f complex, triply protonated_cym [cytoplasmic membrane]
   Genes: sll1182 and sll1316 and sll1317 and slr0342 and slr0343 and slr1185 and sml0004 and smr0003 and smr0010 and sll1796 and ssl3803